Glycine, serine and threonine metabolism in Lacticaseibacillus rhamnosus
Subsystem of Lactobacillus rhamnosus strain Lr108 (Tjmoutinho/Lactobacillus), a genome-scale metabolic model of Lacticaseibacillus rhamnosus. It holds 20 reactions and 21 genes.
The model file names no subsystems; reactions are grouped by the subsystem or pathway that their identifiers have in BiGG, VMH, KEGG or MetaCyc, so a group may be only a fragment of its pathway.

reaction | equation | compartment | EC | gene rule | PMID
ATP:L-aspartate 4-phosphotransferase | ATP + L-Aspartate <=> ADP + 4-Phospho-L-aspartate | cytosol | 2.7.2.4 | 47715__SBML_DOT^SBML_DOT__peg_._1675 or 47715__SBML_DOT^SBML_DOT__peg_._2577 | -
L-Aspartate-4-semialdehyde:NADP+ oxidoreductase (phosphorylating) | NADPH + H+ + 4-Phospho-L-aspartate => NADP + Phosphate + L-Aspartate4-semialdehyde | cytosol | 1.2.1.11 | 47715__SBML_DOT^SBML_DOT__peg_._2579 or 47715__SBML_DOT^SBML_DOT__peg_._2579 | -
L-Homoserine:NAD+ oxidoreductase | NAD + L-Homoserine <=> NADH + H+ + L-Aspartate4-semialdehyde | cytosol | 1.1.1.3 | 47715__SBML_DOT^SBML_DOT__peg_._1676 or 47715__SBML_DOT^SBML_DOT__peg_._1676 | -
L-Homoserine:NADP+ oxidoreductase | NADP + L-Homoserine <=> NADPH + H+ + L-Aspartate4-semialdehyde | cytosol | 1.1.1.3 | 47715__SBML_DOT^SBML_DOT__peg_._1676 or 47715__SBML_DOT^SBML_DOT__peg_._1676 | -
ATP:(R)-glycerate 3-phosphotransferase | ATP + Glycerate <=> ADP + H+ + 3-Phosphoglycerate | cytosol | 2.7.1.31 | 47715__SBML_DOT^SBML_DOT__peg_._2436 | -
3-Phospho-D-glycerate:NAD+ 2-oxidoreductase | NAD + 3-Phosphoglycerate <=> NADH + H+ + 3-Phosphonooxypyruvate | cytosol | 1.1.1.95 | 47715__SBML_DOT^SBML_DOT__peg_._244 or 47715__SBML_DOT^SBML_DOT__peg_._2794 | -
D-Glycerate:NADP+ 2-oxidoreductase | NADP + Glycerate <=> NADPH + H+ + Hydroxypyruvate | cytosol | 1.1.1.79, 1.1.1.81 | 47715__SBML_DOT^SBML_DOT__peg_._2679 or 47715__SBML_DOT^SBML_DOT__peg_._2679 | -
D-Glycerate:NAD+ 2-oxidoreductase | NAD + Glycerate <=> NADH + H+ + Hydroxypyruvate | cytosol | 1.1.1.26, 1.1.1.29, 1.1.1.81 | 47715__SBML_DOT^SBML_DOT__peg_._2679 or 47715__SBML_DOT^SBML_DOT__peg_._2679 or 47715__SBML_DOT^SBML_DOT__peg_._2679 | -
ATP:L-homoserine O-phosphotransferase | ATP + L-Homoserine <=> ADP + H+ + O-Phospho-L-homoserine | cytosol | 2.7.1.39 | 47715__SBML_DOT^SBML_DOT__peg_._1678 | -
O-phospho-L-homoserine phosphate-lyase (adding water;L-threonine-forming) | H2O + O-Phospho-L-homoserine => Phosphate + L-Threonine | cytosol | 4.2.3.1, 4.2.99.2 | 47715__SBML_DOT^SBML_DOT__peg_._1677 | -
rxn12191 | NADP + Choline <=> NADPH + H+ + Betaine aldehyde | cytosol | 1.1.1.-, 1.1.1.1 | 47715__SBML_DOT^SBML_DOT__peg_._1627 or 47715__SBML_DOT^SBML_DOT__peg_._385 | -
choline dehydrogenase | NAD + Choline <=> NADH + H+ + Betaine aldehyde | cytosol | 1.1.1.1 | 47715__SBML_DOT^SBML_DOT__peg_._1627 or 47715__SBML_DOT^SBML_DOT__peg_._385 | -
L-cystathionine cysteine-lyase (deaminating; 2-oxobutanoate-forming) | H2O + Cystathionine => NH3 + L-Cysteine + 2-Oxobutyrate | cytosol | 4.4.1.1 | 47715__SBML_DOT^SBML_DOT__peg_._2417 | -
S-Adenosyl-L-methionine:glycine N-methyltransferase | S-Adenosyl-homocysteine + H+ + Sarcosine => S-Adenosyl-L-methionine + Glycine | cytosol | 2.1.1.156, 2.1.1.162, 2.1.1.20 | - | -
5,10-Methylenetetrahydrofolate:glycine hydroxymethyltransferase | H2O + Glycine + 5-10-Methylenetetrahydrofolate <=> L-Serine + Tetrahydrofolate | cytosol | 2.1.2.1 | 47715__SBML_DOT^SBML_DOT__peg_._717 | -
L-serine ammonia-lyase | L-Serine => NH3 + Pyruvate | cytosol | 4.2.1.13, 4.3.1.17, 4.3.1.19 | 47715__SBML_DOT^SBML_DOT__peg_._1616 and 47715__SBML_DOT^SBML_DOT__peg_._1617 | -
L-serine hydro-lyase [adding 1-C-(indol-3-yl)glycerol 3-phosphate; L-tryptophan and glyceraldehyde-3-phosphate-forming] | L-Serine + Indoleglycerol phosphate => H2O + L-Tryptophan + Glyceraldehyde3-phosphate | cytosol | 4.2.1.20 | 47715__SBML_DOT^SBML_DOT__peg_._492 and 47715__SBML_DOT^SBML_DOT__peg_._493 | -
S-aminomethyldihydrolipoylprotein:(6S)-tetrahydrofolate aminomethyltransferase (ammonia-forming) | Tetrahydrofolate + S-Aminomethyldihydrolipoylprotein => NH3 + 5-10-Methylenetetrahydrofolate + Dihydrolipolprotein | cytosol | 2.1.2.10 | 47715__SBML_DOT^SBML_DOT__peg_._2130 or 47715__SBML_DOT^SBML_DOT__peg_._2555 | -
dihydrolipoylprotein:NAD+ oxidoreductase | NAD + Dihydrolipolprotein <=> NADH + H+ + Lipoylprotein | cytosol | 1.8.1.4 | 47715__SBML_DOT^SBML_DOT__peg_._2130 or 47715__SBML_DOT^SBML_DOT__peg_._2130 | -
L-Arginine:glycine amidinotransferase | Glycine + L-Arginine <=> Ornithine + Glycocyamine | cytosol | 2.1.4.1 | 47715__SBML_DOT^SBML_DOT__peg_._1235 | -

Genes: 47715__SBML_DOT^SBML_DOT__peg_._1616, 47715__SBML_DOT^SBML_DOT__peg_._1617, 47715__SBML_DOT^SBML_DOT__peg_._2130, 47715__SBML_DOT^SBML_DOT__peg_._1675, 47715__SBML_DOT^SBML_DOT__peg_._2577, 47715__SBML_DOT^SBML_DOT__peg_._2436, 47715__SBML_DOT^SBML_DOT__peg_._717, 47715__SBML_DOT^SBML_DOT__peg_._1676, 47715__SBML_DOT^SBML_DOT__peg_._2579, 47715__SBML_DOT^SBML_DOT__peg_._2679, 47715__SBML_DOT^SBML_DOT__peg_._1678, 47715__SBML_DOT^SBML_DOT__peg_._1235, 47715__SBML_DOT^SBML_DOT__peg_._1627, 47715__SBML_DOT^SBML_DOT__peg_._385, 47715__SBML_DOT^SBML_DOT__peg_._1677, 47715__SBML_DOT^SBML_DOT__peg_._244, 47715__SBML_DOT^SBML_DOT__peg_._2794, 47715__SBML_DOT^SBML_DOT__peg_._2555, 47715__SBML_DOT^SBML_DOT__peg_._2417, 47715__SBML_DOT^SBML_DOT__peg_._492, 47715__SBML_DOT^SBML_DOT__peg_._493